One subsystem of 446.995 (emmamglass/PATHGENN), a genome-scale metabolic model of Legionella pneumophila: 6 reactions and 8 genes.
The model file names no subsystems; reactions are grouped by the subsystem or pathway that their identifiers have in BiGG, VMH, KEGG or MetaCyc, so a group may be only a fragment of its pathway.
Gene identifiers with a prefix, such as halk:CUU95_12670, appear to be sequence matches in KEGG and can belong to other species.

1. Udp-N-Acetylmuramoyl-L-Alanyl-D-Glutamyl-L-Lysine:Alanyl-D-Alanine Ligase (Adp-Forming), EC 6.3.2.10
   UDP-N-acetylmuramoyl-L-alanyl-D-glutamyl-L-lysine + ATP + Ala-Ala <-> UDP-N-acetylmuramoyl-L-alanyl-D-glutamyl-L-lysyl-D-alanyl-D-alanine + ADP + Phosphate + H+  (cytosol)
   Genes: halk:CUU95_12670 or hmo:HM1_1592 or lpf:lpl2541 or net:Neut_0908

2. Undecaprenyl-diphosphate phosphohydrolase, EC 3.6.1.27
   Bactoprenyl diphosphate + H2O -> Phosphate + 2 H+ + Undecaprenylphosphate  (cytosol)
   Genes: psed:DM292_00360

3. Udpmurac(Oyl-L-Ala-D-Gamma-Glu-L-Lys-D-Ala-D-Ala):Undecaprenyl-Phosphate Phospho-N-Acetylmuramoyl-Pentapeptide-Transferase, EC 2.7.8.13
   UDPMurAc(oyl-L-Ala-D-gamma-Glu-L-Lys-D-Ala-D-Ala) + Undecaprenylphosphate <-> MurAc(oyl-L-Ala-D-gamma-Glu-L-Lys-D-Ala-D-Ala)-diphospho- undecaprenol + UMP  (cytosol)
   Genes: lph:LPV_2955

4. Udp-N-Acetylmuramoyl-L-Alanyl-Gamma-D-Glutamyl-Meso-2,6-Diaminopimeloyl-D-Alanyl-D-Alanine:Undecaprenyl-Phosphate Phospho-N-Acetylmuramoyl-Pentapeptide-Transferase, EC 2.7.8.13
   Undecaprenylphosphate + UDP-N-acetylmuramoyl-L-alanyl-D-glutamyl-6-carboxy-L-lysyl-D-alanyl- D-alanine <-> UMP + Undecaprenyl-diphospho-N-acetylmuramoyl-L-alanyl-D-glutamyl-meso-2-6-diaminopimeloyl-D-alanyl-D-alanine  (cytosol)
   Genes: lph:LPV_2955

5. Udp-N-Acetyl-D-Glucosamine:Undecaprenyl-Diphospho-N-Acetylmuramoyl-L-Alanyl-Gamma-D-Glutamyl-Meso-2,6-Diaminopimeloyl-D-Alanyl-D-Alanine 4-Beta-N-Acetylglucosaminlytransferase, EC 2.4.1.227
   Undecaprenyl-diphospho-N-acetylmuramoyl-L-alanyl-D-glutamyl-meso-2-6-diaminopimeloyl-D-alanyl-D-alanine + UDP-N-acetylglucosamine <-> Undecaprenyl-diphospho-N-acetylmuramoyl--N-acetylglucosamine-L-ala-D-glu-meso-2-6-diaminopimeloyl-D-ala-D-ala + UDP  (cytosol)
   Genes: lpn:lpg0808 or lxy:O159_16300

6. Udp-N-Acetyl-D-Glucosamine:N-Acetyl-Alpha-D-Muramyl(Oyl-L-Ala-Gamma-D-Glu-L-Lys-D-Ala-D-Ala)-Diphosphoundecaprenol 4-Beta-N-Acetylglucosaminlytransferase, EC 2.4.1.227
   MurAc(oyl-L-Ala-D-gamma-Glu-L-Lys-D-Ala-D-Ala)-diphospho- undecaprenol + UDP-N-acetylglucosamine <-> Undecaprenyl-diphospho-N-acetylmuramoyl-(N-acetylglucosamine)-L-alanyl-gamma-D-glutamyl-L-lysyl-D-alanyl-D-alanine + UDP  (cytosol)
   Genes: lpn:lpg0808 or lxy:O159_16300

Genes: halk:CUU95_12670, hmo:HM1_1592, lpf:lpl2541, net:Neut_0908, lpn:lpg0808, lxy:O159_16300, lph:LPV_2955, psed:DM292_00360

Subsystem: Peptidoglycan biosynthesis